# RNA polymerase - Alteromonas sp. CI.11.F.A3
KEGG pathway altf03020
Organism: Alteromonas sp. CI.11.F.A3 (Prokaryotes > Bacteria > other Gammaproteobacteria > Alteromonas)
Derived from the reference map by orthology, which does not show that the pathway is active here.
Only part of this genome's gene assignments is listed here.
Class: Genetic Information Processing > Transcription

Genes:
- rpoA (R1T43_03180): DNA-directed RNA polymerase subunit alpha [K03040; EC 2.7.7.6]
- rpoB (R1T43_02590): DNA-directed RNA polymerase subunit beta [K03043; EC 2.7.7.6]
